gapseq_com (YunliEricHsieh/IMIC): Reactions with no subsystem (part 60 of 102)
Organism: an organism or community that the file does not name
28846 reactions and 7829 genes.

- MNXM1 + MNXM10 + MNXM2941 -> MNXM8 + MNXM732602 in the cytosol_14. MNXR152646_c14_r, no gene assigned.
- MNXM8 + MNXM732602 -> MNXM1 + MNXM10 + MNXM2941 in the cytosol_14. MNXR152646_c14, encoded by HLV39_RS13125.
- MNXM1 + MNXM10 + MNXM1854 -> MNXM8 + MNXM736417 + MNXM726899 in the cytosol_14. MNXR109469_c14_r, encoded by HLV39_RS00420 or HLV39_RS00495 or HLV39_RS01365 or HLV39_RS05430 or HLV39_RS06605 or HLV39_RS08530 or HLV39_RS12500 or HLV39_RS13475 or HLV39_RS13930 or HLV39_RS14040.
- MNXM8 + 2 MNXM726899 -> MNXM1 + MNXM10 + MNXM732149 in the cytosol_14. MNXR149285_c14, encoded by HLV39_RS12010.
- MNXM1 + MNXM10 + MNXM4040 -> MNXM8 + MNXM3486 in the cytosol_14. MNXR94914_c14_r, encoded by (HLV39_RS04235 or HLV39_RS09980 or HLV39_RS10095 or HLV39_RS11610) and HLV39_RS10290.
- MNXM8 + MNXM3486 -> MNXM1 + MNXM10 + MNXM4040 in the cytosol_14. MNXR94914_c14, encoded by HLV39_RS05425.
- MNXM1 + MNXM10 + MNXM6361 -> MNXM8 + MNXM5475 in the cytosol_14. MNXR109500_c14_r, encoded by HLV39_RS08385.
- MNXM8 + MNXM5475 -> MNXM1 + MNXM10 + MNXM6361 in the cytosol_14. MNXR109500_c14, encoded by HLV39_RS05425.
- 2 MNXM1 + MNXM10 + MNXM5467 -> H2O + MNXM8 + MNXM2927 in the cytosol_14. MNXR100670_c14_r, encoded by HLV39_RS12995.
- H2O + MNXM2927 -> MNXM1 + MNXM39 + MNXM727306 in the cytosol_14. MNXR139353_c14, encoded by HLV39_RS05435.
- MNXM1 + H2O + MNXM1104459 -> MNXM1104561 in the cytosol_14. MNXR190216_c14_r, encoded by HLV39_RS14470.
- MNXM1104561 -> MNXM1 + H2O + MNXM1104459 in the cytosol_14. MNXR190216_c14, encoded by HLV39_RS05135.
- MNXM1 + MNXM1104266 + MNXM1104459 -> MNXM727276 + MNXM738151 in the cytosol_14. MNXR111674_c14_r, encoded by HLV39_RS00710 or HLV39_RS02500 or HLV39_RS10805.
- MNXM3 + MNXM727276 + MNXM3990 -> MNXM11 + MNXM728294 + MNXM5743 in the cytosol_14. MNXR134815_c14, encoded by HLV39_RS01150 or HLV39_RS14165.
- MNXM66 + MNXM5743 -> MNXM727276 + MNXM9623 in the cytosol_14. MNXR136204_c14, encoded by HLV39_RS07125.
- MNXM3 + MNXM727276 + MNXM4586 -> MNXM11 + MNXM728294 + MNXM5745 in the cytosol_14. MNXR134816_c14, encoded by HLV39_RS03090 and HLV39_RS05155 and (HLV39_RS07030 or HLV39_RS10070).
- MNXM66 + MNXM5745 -> MNXM727276 + MNXM9604 in the cytosol_14. MNXR136206_c14, encoded by HLV39_RS07125.
- MNXM3 + MNXM727276 + MNXM3272 -> MNXM11 + MNXM728294 + MNXM5744 in the cytosol_14. MNXR134817_c14, encoded by HLV39_RS00110 or HLV39_RS02910 or HLV39_RS06845 or HLV39_RS08535 or HLV39_RS09830 or HLV39_RS09880 or HLV39_RS10055 or HLV39_RS10060 or HLV39_RS10155 or HLV39_RS10170 or HLV39_RS10190 or HLV39_RS10345 or HLV39_RS10255 or HLV39_RS12705 or HLV39_RS12825 or HLV39_RS03150.
- MNXM66 + MNXM5744 -> MNXM727276 + MNXM9622 in the cytosol_14. MNXR136205_c14, encoded by HLV39_RS07125.
- MNXM3 + MNXM727276 + MNXM3273 -> MNXM11 + MNXM728294 + MNXM5746 in the cytosol_14. MNXR134818_c14, encoded by HLV39_RS00110 or HLV39_RS02910 or HLV39_RS06845 or HLV39_RS08535 or HLV39_RS09830 or HLV39_RS09880 or HLV39_RS10055 or HLV39_RS10060 or HLV39_RS10155 or HLV39_RS10170 or HLV39_RS10190 or HLV39_RS10345 or HLV39_RS10255 or HLV39_RS12705 or HLV39_RS12825 or HLV39_RS03150.
- MNXM66 + MNXM5746 -> MNXM727276 + MNXM9621 in the cytosol_14. MNXR136207_c14, encoded by HLV39_RS07125.
- MNXM3 + MNXM727276 + MNXM4587 -> MNXM11 + MNXM728294 + MNXM5742 in the cytosol_14. MNXR134819_c14, encoded by HLV39_RS00110 or HLV39_RS02910 or HLV39_RS06845 or HLV39_RS08535 or HLV39_RS09830 or HLV39_RS09880 or HLV39_RS10055 or HLV39_RS10060 or HLV39_RS10155 or HLV39_RS10170 or HLV39_RS10190 or HLV39_RS10345 or HLV39_RS10255 or HLV39_RS12705 or HLV39_RS12825 or HLV39_RS03150.
- MNXM66 + MNXM5742 -> MNXM727276 + MNXM9603 in the cytosol_14. MNXR136203_c14, encoded by HLV39_RS12615.
- MNXM3 + MNXM727276 + MNXM734130 -> MNXM11 + MNXM728294 + MNXM5741 in the cytosol_14. MNXR134820_c14, encoded by HLV39_RS00110 or HLV39_RS02910 or HLV39_RS06845 or HLV39_RS08535 or HLV39_RS09830 or HLV39_RS09880 or HLV39_RS10055 or HLV39_RS10060 or HLV39_RS10155 or HLV39_RS10170 or HLV39_RS10190 or HLV39_RS10345 or HLV39_RS10255 or HLV39_RS12705 or HLV39_RS12825 or HLV39_RS03150.
- MNXM66 + MNXM5741 -> MNXM727276 + MNXM9620 in the cytosol_14. MNXR136202_c14, encoded by HLV39_RS12615.
- MNXM3 + MNXM727276 + MNXM314 -> MNXM1 + MNXM1104283 + MNXM11 + MNXM728294 in the cytosol_14. MNXR191004_c14, encoded by HLV39_RS07240.
- MNXM1104283 + MNXM735438 -> MNXM732620 + MNXM1104173 in the cytosol_14. MNXR152835_c14, encoded by HLV39_RS13770.
- H2O + MNXM1104173 -> MNXM1104726 in the cytosol_14. MNXR105373_c14_r, encoded by HLV39_RS03115 or HLV39_RS08745 or HLV39_RS13335.
- MNXM1104283 + MNXM66 -> MNXM727276 + MNXM734522 in the cytosol_14. MNXR126823_c14, encoded by HLV39_RS12615.
- MNXM727276 + MNXM733979 -> MNXM1104266 + MNXM738155 in the cytosol_14. MNXR111670_c14, encoded by HLV39_RS08605.
- MNXM1104266 + MNXM1106061 -> MNXM727276 + MNXM739237 in the cytosol_14. MNXR111536_c14, encoded by HLV39_RS05730 or HLV39_RS11975.
- MNXM727276 + MNXM738151 -> MNXM1 + MNXM1104266 + MNXM1104459 in the cytosol_14. MNXR111674_c14, encoded by HLV39_RS05725 or HLV39_RS08595.
- MNXM1104266 + MNXM1653 -> MNXM26 + MNXM1103616 in the cytosol_14. MNXR188245_c14, encoded by HLV39_RS13185 or HLV39_RS12980.
- MNXM26 + MNXM3159 -> MNXM1 + MNXM1104266 + MNXM1101251 in the cytosol_14. MNXR108580_c14_r, encoded by HLV39_RS11480.
- MNXM8 + MNXM1101251 -> MNXM1 + MNXM10 + MNXM20 in the cytosol_14. MNXR111769_c14, encoded by HLV39_RS14470.
- MNXM1 + MNXM10 + MNXM5635 -> MNXM8 + MNXM734595 in the cytosol_14. MNXR149252_c14_r, encoded by HLV39_RS03465.
- MNXM8 + MNXM734595 -> MNXM1 + MNXM10 + MNXM5635 in the cytosol_14. MNXR149252_c14, encoded by HLV39_RS01920.
- MNXM1 + MNXM10 + MNXM1979 -> MNXM8 + MNXM759 in the cytosol_14. MNXR109761_c14_r, encoded by (HLV39_RS04235 or HLV39_RS09980 or HLV39_RS10095 or HLV39_RS11610) and HLV39_RS10280.
- H2O + MNXM759 -> MNXM9 + MNXM1802 in the cytosol_14. MNXR95024_c14, encoded by HLV39_RS01365 or HLV39_RS08530 or HLV39_RS12500 or HLV39_RS13475 or HLV39_RS13930.
- MNXM9 + MNXM730135 -> H2O + MNXM662 in the cytosol_14. MNXR104823_c14_r, no gene assigned.
- H2O + MNXM662 -> MNXM9 + MNXM730135 in the cytosol_14. MNXR104823_c14, encoded by HLV39_RS10135.
- MNXM8 + MNXM759 -> MNXM1 + MNXM10 + MNXM1979 in the cytosol_14. MNXR109761_c14, encoded by HLV39_RS13760.
- MNXM1 + MNXM10 + MNXM1711 -> MNXM8 + MNXM1670 in the cytosol_14. MNXR138038_c14_r, encoded by HLV39_RS10955.
- MNXM8 + MNXM1670 -> MNXM1 + MNXM10 + MNXM1711 in the cytosol_14. MNXR138038_c14, encoded by HLV39_RS05440.
- MNXM1 + MNXM10 + MNXM732149 -> MNXM8 + 2 MNXM726899 in the cytosol_14. MNXR149285_c14_r, no gene assigned.
- MNXM8 + MNXM736064 -> 2 MNXM1 + MNXM10 + MNXM848 in the cytosol_14. MNXR100698_c14, no gene assigned.
- 2 MNXM1 + MNXM10 + MNXM2414 -> H2O + MNXM8 + MNXM2149 in the cytosol_14. MNXR103375_c14_r, encoded by HLV39_RS00420 or HLV39_RS00495 or HLV39_RS05430 or HLV39_RS08530 or HLV39_RS13475.
- H2O + MNXM8 + MNXM2149 -> 2 MNXM1 + MNXM10 + MNXM2414 in the cytosol_14. MNXR103375_c14, encoded by HLV39_RS00520.
- MNXM1 + MNXM10 + MNXM6043 -> MNXM8 + MNXM6494 in the cytosol_14. MNXR110642_c14_r, encoded by HLV39_RS06440.
- MNXM8 + MNXM6494 -> MNXM1 + MNXM10 + MNXM6043 in the cytosol_14. MNXR110642_c14, encoded by HLV39_RS00420 or HLV39_RS00495 or HLV39_RS05430 or HLV39_RS08530 or HLV39_RS12500 or HLV39_RS13475 or HLV39_RS13930.
- MNXM1 + MNXM10 + MNXM4972 -> MNXM8 + MNXM4910 in the cytosol_14. MNXR110652_c14_r, encoded by HLV39_RS09595.
- MNXM8 + MNXM4910 -> MNXM1 + MNXM10 + MNXM4972 in the cytosol_14. MNXR110652_c14, encoded by HLV39_RS02575 or HLV39_RS10545.
- 2 MNXM1 + MNXM10 + MNXM1949 -> H2O + MNXM8 + MNXM434 in the cytosol_14. MNXR110697_c14_r, encoded by HLV39_RS09330.
- H2O + MNXM8 + MNXM434 -> 2 MNXM1 + MNXM10 + MNXM1949 in the cytosol_14. MNXR110697_c14, encoded by HLV39_RS11630.
- 2 MNXM1 + MNXM10 + MNXM1475 -> H2O + MNXM8 + MNXM2121 in the cytosol_14. MNXR110855_c14_r, encoded by HLV39_RS03375 or HLV39_RS08355 or HLV39_RS10470.
- H2O + MNXM8 + MNXM2121 -> 2 MNXM1 + MNXM10 + MNXM1475 in the cytosol_14. MNXR110855_c14, encoded by HLV39_RS01785 or HLV39_RS13075 or HLV39_RS14235.
- MNXM1 + MNXM10 + MNXM741253 -> MNXM8 + MNXM731218 in the cytosol_14. MNXR144969_c14_r, encoded by HLV39_RS04235 or HLV39_RS09980 or HLV39_RS10095 or HLV39_RS11610.
- MNXM8 + MNXM731218 -> MNXM1 + MNXM10 + MNXM741253 in the cytosol_14. MNXR144969_c14, encoded by HLV39_RS13365.
- 2 MNXM1 + MNXM10 + MNXM737 -> H2O + MNXM8 + MNXM2483 in the cytosol_14. MNXR111262_c14_r, encoded by (HLV39_RS04235 or HLV39_RS09980 or HLV39_RS10095 or HLV39_RS11610) and HLV39_RS10290.
- H2O + MNXM8 + MNXM2483 -> 2 MNXM1 + MNXM10 + MNXM737 in the cytosol_14. MNXR111262_c14, encoded by (HLV39_RS04235 or HLV39_RS09980 or HLV39_RS10095 or HLV39_RS11610) and HLV39_RS10280.
- MNXM1 + MNXM10 + MNXM731117 -> MNXM8 + MNXM1106940 in the cytosol_14. MNXR191302_c14_r, encoded by HLV39_RS13935.
- MNXM1106940 -> H2O + MNXM731119 in the cytosol_14. MNXR191300_c14, encoded by HLV39_RS14060.
- H2O + MNXM731119 -> MNXM1106940 in the cytosol_14. MNXR191300_c14_r, encoded by HLV39_RS14060.
- MNXM8 + MNXM1106940 -> MNXM1 + MNXM10 + MNXM731117 in the cytosol_14. MNXR191302_c14, encoded by HLV39_RS13935.
- MNXM1 + MNXM10 + MNXM731112 -> MNXM8 + MNXM1106938 in the cytosol_14. MNXR191306_c14_r, encoded by HLV39_RS12815.
- MNXM1106938 -> H2O + MNXM731114 in the cytosol_14. MNXR191304_c14, encoded by HLV39_RS13935.
- H2O + MNXM731114 -> MNXM1106938 in the cytosol_14. MNXR191304_c14_r, encoded by HLV39_RS13935.
- MNXM8 + MNXM1106938 -> MNXM1 + MNXM10 + MNXM731112 in the cytosol_14. MNXR191306_c14, encoded by HLV39_RS12815.
- MNXM1 + MNXM10 + MNXM731107 -> MNXM8 + MNXM1106936 in the cytosol_14. MNXR191310_c14_r, encoded by (HLV39_RS04235 or HLV39_RS09980 or HLV39_RS10095 or HLV39_RS11610) and HLV39_RS10290.
- MNXM1106936 -> H2O + MNXM731109 in the cytosol_14. MNXR191308_c14, encoded by (HLV39_RS04235 or HLV39_RS09980 or HLV39_RS10095 or HLV39_RS11610) and HLV39_RS10280.
- H2O + MNXM731109 -> MNXM1106936 in the cytosol_14. MNXR191308_c14_r, encoded by (HLV39_RS04235 or HLV39_RS09980 or HLV39_RS10095 or HLV39_RS11610) and HLV39_RS10280.
- MNXM8 + MNXM1106936 -> MNXM1 + MNXM10 + MNXM731107 in the cytosol_14. MNXR191310_c14, encoded by (HLV39_RS04235 or HLV39_RS09980 or HLV39_RS10095 or HLV39_RS11610) and HLV39_RS10290.
- MNXM1 + MNXM10 + MNXM91783 -> MNXM8 + MNXM1103305 in the cytosol_14. MNXR189195_c14_r, encoded by HLV39_RS05730 or HLV39_RS11975.
- MNXM8 + MNXM1103305 -> MNXM1 + MNXM10 + MNXM91783 in the cytosol_14. MNXR189195_c14, encoded by HLV39_RS05730 or HLV39_RS11975.
- MNXM1 + MNXM10 + MNXM739237 -> MNXM8 + MNXM730604 in the cytosol_14. MNXR150118_c14_r, encoded by HLV39_RS08605.
- MNXM8 + MNXM730604 -> MNXM1 + MNXM10 + MNXM739237 in the cytosol_14. MNXR150118_c14, encoded by HLV39_RS05730 or HLV39_RS11975.
- MNXM1 + MNXM10 + MNXM738151 -> MNXM8 + MNXM738112 in the cytosol_14. MNXR111673_c14_r, encoded by HLV39_RS09860.
- MNXM8 + MNXM738112 -> MNXM1 + MNXM10 + MNXM738151 in the cytosol_14. MNXR111673_c14, encoded by HLV39_RS05725 or HLV39_RS08595.
- MNXM1 + MNXM10 + MNXM161 -> MNXM8 + MNXM454 in the cytosol_14. MNXR102437_c14_r, encoded by HLV39_RS00420 or HLV39_RS00495 or HLV39_RS05430 or HLV39_RS08530 or HLV39_RS12500 or HLV39_RS13475 or HLV39_RS13930.
- MNXM735438 + MNXM454 -> MNXM732620 + MNXM161 in the cytosol_14. MNXR102438_c14, encoded by HLV39_RS13780 or HLV39_RS15425.
- MNXM8 + MNXM454 -> MNXM1 + MNXM10 + MNXM161 in the cytosol_14. MNXR102437_c14, encoded by HLV39_RS03995.
- 2 MNXM1 + MNXM10 + MNXM1043 -> H2O + MNXM8 + MNXM7260 in the cytosol_14. MNXR95733_c14_r, encoded by HLV39_RS07125.
- H2O + MNXM8 + MNXM7260 -> 2 MNXM1 + MNXM10 + MNXM1043 in the cytosol_14. MNXR95733_c14, encoded by HLV39_RS12605.
- 2 MNXM1 + MNXM10 + MNXM402 -> H2O + MNXM8 + MNXM11432 in the cytosol_14. MNXR95735_c14_r, encoded by HLV39_RS07125.
- H2O + MNXM8 + MNXM11432 -> 2 MNXM1 + MNXM10 + MNXM402 in the cytosol_14. MNXR95735_c14, encoded by HLV39_RS12605.
- 2 MNXM1 + MNXM10 + MNXM314 -> H2O + MNXM8 + MNXM13002 in the cytosol_14. MNXR95737_c14_r, encoded by HLV39_RS07125.
- H2O + MNXM8 + MNXM13002 -> 2 MNXM1 + MNXM10 + MNXM314 in the cytosol_14. MNXR95737_c14, encoded by HLV39_RS12605.
- 2 MNXM1 + MNXM10 + MNXM3382 -> H2O + MNXM8 + MNXM730613 in the cytosol_14. MNXR152954_c14_r, encoded by HLV39_RS07125.
- H2O + MNXM8 + MNXM730613 -> 2 MNXM1 + MNXM10 + MNXM3382 in the cytosol_14. MNXR152954_c14, encoded by HLV39_RS12605.
- 2 MNXM1 + MNXM10 + MNXM1653 -> H2O + MNXM8 + MNXM8718 in the cytosol_14. MNXR95758_c14_r, encoded by HLV39_RS07125.
- H2O + MNXM8 + MNXM8718 -> 2 MNXM1 + MNXM10 + MNXM1653 in the cytosol_14. MNXR95758_c14, encoded by HLV39_RS12605.
- 2 MNXM1 + MNXM10 + MNXM7416 -> H2O + MNXM8 + MNXM8711 in the cytosol_14. MNXR95759_c14_r, encoded by HLV39_RS03995.
- H2O + MNXM8 + MNXM8711 -> 2 MNXM1 + MNXM10 + MNXM7416 in the cytosol_14. MNXR95759_c14, encoded by HLV39_RS10730.
- 2 MNXM1 + MNXM10 + MNXM750 -> H2O + MNXM8 + MNXM2705 in the cytosol_14. MNXR95760_c14_r, encoded by HLV39_RS03995.
- H2O + MNXM8 + MNXM2705 -> 2 MNXM1 + MNXM10 + MNXM750 in the cytosol_14. MNXR95760_c14, no gene assigned.
- 2 MNXM1 + MNXM10 + MNXM12480 -> H2O + MNXM8 + MNXM19927 in the cytosol_14. MNXR95761_c14_r, encoded by HLV39_RS03995.
- H2O + MNXM8 + MNXM19927 -> 2 MNXM1 + MNXM10 + MNXM12480 in the cytosol_14. MNXR95761_c14, encoded by HLV39_RS07125.
- MNXM1 + MNXM10 + MNXM20 -> MNXM8 + MNXM733231 in the cytosol_14. MNXR152922_c14_r, encoded by HLV39_RS08030.
- MNXM8 + MNXM733231 -> MNXM1 + MNXM10 + MNXM20 in the cytosol_14. MNXR152922_c14, encoded by HLV39_RS06285 or HLV39_RS10495.
- 2 MNXM1 + MNXM10 + MNXM1103802 -> MNXM8 + MNXM12160 in the cytosol_14. MNXR136657_c14_r, encoded by HLV39_RS03925.
- MNXM8 + MNXM12160 -> 2 MNXM1 + MNXM10 + MNXM1103802 in the cytosol_14. MNXR136657_c14, no gene assigned.
- MNXM1 + MNXM10 + MNXM20 -> MNXM8 + MNXM1101251 in the cytosol_14. MNXR111769_c14_r, encoded by HLV39_RS00420 or HLV39_RS00495 or HLV39_RS05430 or HLV39_RS08530 or HLV39_RS12500 or HLV39_RS13475 or HLV39_RS13930.
- H2O + MNXM8 + MNXM2992 -> 2 MNXM1 + MNXM10 + MNXM1103496 in the cytosol_14. MNXR109412_c14, no gene assigned.
- MNXM1 + MNXM10 + MNXM6955 -> H2O + MNXM8 + MNXM3196 in the cytosol_14. MNXR95106_c14_r, encoded by HLV39_RS00420 or HLV39_RS00495 or HLV39_RS01365 or HLV39_RS05430 or HLV39_RS06605 or HLV39_RS08530 or HLV39_RS12500 or HLV39_RS13475 or HLV39_RS13930.
- H2O + MNXM8 + MNXM3196 -> MNXM1 + MNXM10 + MNXM6955 in the cytosol_14. MNXR95106_c14, encoded by HLV39_RS00420 or HLV39_RS00495 or HLV39_RS05430 or HLV39_RS08530 or HLV39_RS12500 or HLV39_RS13475 or HLV39_RS13930.
- 2 MNXM1 + MNXM10 + MNXM5656 -> H2O + MNXM8 + MNXM2968 in the cytosol_14. MNXR111837_c14_r, encoded by HLV39_RS03375 or HLV39_RS12700.
- H2O + MNXM8 + MNXM2968 -> 2 MNXM1 + MNXM10 + MNXM5656 in the cytosol_14. MNXR111837_c14, encoded by HLV39_RS09820.
- MNXM1 + MNXM10 + MNXM3835 -> MNXM8 + MNXM6074 in the cytosol_14. MNXR111858_c14_r, encoded by HLV39_RS06285.
- MNXM8 + MNXM6074 -> MNXM1 + MNXM10 + MNXM3835 in the cytosol_14. MNXR111858_c14, encoded by HLV39_RS04780.
- 2 MNXM1 + MNXM10 + MNXM6085 -> H2O + MNXM8 + MNXM3835 in the cytosol_14. MNXR111859_c14_r, encoded by HLV39_RS13930.
- H2O + MNXM8 + MNXM3835 -> 2 MNXM1 + MNXM10 + MNXM6085 in the cytosol_14. MNXR111859_c14, encoded by HLV39_RS04940.
- MNXM1 + MNXM10 + MNXM6125 -> MNXM8 + MNXM6882 in the cytosol_14. MNXR111862_c14_r, encoded by HLV39_RS08680.
- MNXM8 + MNXM6882 -> MNXM1 + MNXM10 + MNXM6125 in the cytosol_14. MNXR111862_c14, encoded by (HLV39_RS00885 and (HLV39_RS00625 or HLV39_RS00220 or HLV39_RS00340 or HLV39_RS00420 or HLV39_RS00495 or HLV39_RS01365 or HLV39_RS01460 or HLV39_RS04230 or HLV39_RS03115 or HLV39_RS04350 or HLV39_RS05045 or HLV39_RS05650 or HLV39_RS05430 or HLV39_RS06440 or HLV39_RS06605 or HLV39_RS08530 or HLV39_RS08920 or HLV39_RS08745 or HLV39_RS09070 or HLV39_RS10125 or HLV39_RS10110 or HLV39_RS09985 or HLV39_RS09990 or HLV39_RS10300 or HLV39_RS11605 or HLV39_RS12125 or HLV39_RS12785 or HLV39_RS12500 or HLV39_RS14070 or HLV39_RS13335 or HLV39_RS13475 or HLV39_RS13930 or HLV39_RS13935 or HLV39_RS13470 or HLV39_RS14310 or HLV39_RS15500 or HLV39_RS15580) and HLV39_RS04195 and (HLV39_RS03045 or HLV39_RS05950 or HLV39_RS08645 or HLV39_RS13180) and HLV39_RS05965 and HLV39_RS05580) or HLV39_RS08960.
- 2 MNXM1 + MNXM10 + MNXM726250 -> H2O + MNXM8 + MNXM730481 in the cytosol_14. MNXR150234_c14_r, encoded by HLV39_RS05440.
- H2O + MNXM8 + MNXM730481 -> 2 MNXM1 + MNXM10 + MNXM726250 in the cytosol_14. MNXR150234_c14, encoded by HLV39_RS03045 and HLV39_RS03050.
- MNXM1 + MNXM10 + MNXM1137687 -> H2O + MNXM8 + MNXM2779 in the cytosol_14. MNXR195380_c14_r, encoded by HLV39_RS01910.
- H2O + MNXM8 + MNXM2779 -> MNXM1 + MNXM10 + MNXM1137687 in the cytosol_14. MNXR195380_c14, encoded by HLV39_RS00210 and (HLV39_RS00660 or HLV39_RS07030 or HLV39_RS07335 or HLV39_RS10070 or HLV39_RS12810).
- 2 MNXM1 + MNXM10 + MNXM4661 -> H2O + MNXM8 + MNXM4040 in the cytosol_14. MNXR94915_c14_r, encoded by HLV39_RS11630.
- H2O + MNXM8 + MNXM4040 -> 2 MNXM1 + MNXM10 + MNXM4661 in the cytosol_14. MNXR94915_c14, encoded by HLV39_RS05725 or HLV39_RS08595.
- 2 MNXM1 + MNXM10 + MNXM3331 -> H2O + MNXM8 + MNXM4077 in the cytosol_14. MNXR95031_c14_r, encoded by HLV39_RS11630.
- H2O + MNXM8 + MNXM4077 -> 2 MNXM1 + MNXM10 + MNXM3331 in the cytosol_14. MNXR95031_c14, encoded by HLV39_RS05725 or HLV39_RS08595.
- 2 MNXM1 + MNXM10 + MNXM1104585 -> MNXM8 + MNXM10007 in the cytosol_14. MNXR124968_c14_r, encoded by HLV39_RS04780.
- MNXM10007 -> MNXM1 + H2O + MNXM1104649 in the cytosol_14. MNXR125514_c14_r, encoded by HLV39_RS04230 or HLV39_RS09985 or HLV39_RS10300 or HLV39_RS11605.
- H2O + MNXM1104649 -> MNXM1104693 in the cytosol_14. MNXR190958_c14_r, encoded by HLV39_RS03055 or HLV39_RS13870.
- MNXM1104693 -> H2O + MNXM1104649 in the cytosol_14. MNXR190958_c14, encoded by HLV39_RS14470.
- MNXM1 + MNXM274 + MNXM1224 -> MNXM1108016 + MNXM1531 in the cytosol_14. MNXR101979_c14_r, encoded by HLV39_RS14470.
- MNXM1108016 + MNXM1531 -> MNXM1 + MNXM274 + MNXM1224 in the cytosol_14. MNXR101979_c14, encoded by HLV39_RS00045.
- MNXM1 + MNXM738702 + MNXM733010 -> MNXM5 + 2 H2O + MNXM848 in the cytosol_14. MNXR105368_c14_r, encoded by HLV39_RS14470.
- MNXM1 + MNXM738702 + MNXM3794 -> MNXM5 + MNXM2673 in the cytosol_14. MNXR109042_c14_r, encoded by (HLV39_RS04235 or HLV39_RS09980 or HLV39_RS10095 or HLV39_RS11610) and HLV39_RS10290.
- 2 MNXM1 + MNXM738702 + MNXM3473 -> MNXM5 + H2O + MNXM1633 in the cytosol_14. MNXR94841_c14_r, encoded by HLV39_RS01785.
- 2 MNXM1 + MNXM738702 + MNXM3287 -> MNXM5 + H2O + MNXM4183 in the cytosol_14. MNXR105380_c14_r, encoded by HLV39_RS00035 or HLV39_RS00420.
- 2 MNXM1 + MNXM738702 + MNXM730643 -> MNXM5 + H2O + MNXM730543 in the cytosol_14. MNXR94929_c14_r, encoded by HLV39_RS00420 or HLV39_RS00495 or HLV39_RS06690 or HLV39_RS08530 or HLV39_RS12500 or HLV39_RS13930.
- MNXM1 + MNXM39 + MNXM1102965 -> H2O + MNXM1103590 in the cytosol_14. MNXR189541_c14_r, encoded by HLV39_RS04640.
- H2O + MNXM1103590 -> MNXM1 + MNXM39 + MNXM1102965 in the cytosol_14. MNXR189541_c14, encoded by HLV39_RS14480.
- MNXM1102965 -> MNXM4269 in the cytosol_14. MNXR189060_c14, encoded by HLV39_RS10730.
- MNXM4269 -> H2O + MNXM397 in the cytosol_14. MNXR105370_c14, encoded by (HLV39_RS04235 or HLV39_RS09980 or HLV39_RS10095 or HLV39_RS11610) and HLV39_RS10290.
- 3 H2O + MNXM397 -> 2 MNXM1 + 3 MNXM9 + MNXM730301 in the cytosol_14. MNXR151843_c14, encoded by (HLV39_RS04235 or HLV39_RS09980 or HLV39_RS10095 or HLV39_RS11610) and HLV39_RS10280.
- 2 MNXM1 + MNXM738702 + MNXM2800 -> MNXM5 + H2O + MNXM831 in the cytosol_14. MNXR109317_c14_r, encoded by HLV39_RS05440.
- MNXM1 + MNXM738702 + MNXM831 -> MNXM5 + MNXM1994 in the cytosol_14. MNXR109407_c14_r, encoded by HLV39_RS04230 or HLV39_RS09985 or HLV39_RS10300 or HLV39_RS11605.
- MNXM1 + MNXM2318 + MNXM735978 -> H2O + MNXM3133 in the cytosol_14. MNXR109455_c14_r, encoded by HLV39_RS13125.
- H2O + MNXM3133 -> MNXM1 + MNXM2318 + MNXM735978 in the cytosol_14. MNXR109455_c14, encoded by HLV39_RS13935.
- 2 MNXM1 + MNXM738702 + MNXM3331 -> MNXM5 + H2O + MNXM4077 in the cytosol_14. MNXR109459_c14_r, encoded by HLV39_RS05520 or HLV39_RS14200.
- MNXM1 + MNXM735978 + MNXM729378 -> H2O + MNXM9463 in the cytosol_14. MNXR109518_c14_r, encoded by HLV39_RS12995.
- H2O + MNXM9463 -> MNXM1 + MNXM735978 + MNXM729378 in the cytosol_14. MNXR109518_c14, encoded by HLV39_RS00420 or HLV39_RS00495 or HLV39_RS01365 or HLV39_RS05430 or HLV39_RS06605 or HLV39_RS08530 or HLV39_RS12500 or HLV39_RS13475 or HLV39_RS13930 or HLV39_RS14040.
- MNXM1 + MNXM735978 + MNXM5676 -> H2O + MNXM9511 in the cytosol_14. MNXR109519_c14_r, encoded by HLV39_RS05125.
- H2O + MNXM9511 -> MNXM1 + MNXM735978 + MNXM5676 in the cytosol_14. MNXR109519_c14, encoded by HLV39_RS14905.
- MNXM1 + MNXM735978 + MNXM3439 -> H2O + MNXM733888 in the cytosol_14. MNXR109520_c14_r, encoded by HLV39_RS14490.
- H2O + MNXM733888 -> MNXM1 + MNXM735978 + MNXM3439 in the cytosol_14. MNXR109520_c14, encoded by HLV39_RS12745.
- MNXM1 + MNXM735978 + MNXM4960 -> H2O + MNXM3439 in the cytosol_14. MNXR109521_c14_r, encoded by HLV39_RS13010.
- H2O + MNXM3439 -> MNXM1 + MNXM735978 + MNXM4960 in the cytosol_14. MNXR109521_c14, encoded by HLV39_RS00930.
- MNXM1 + MNXM729383 + MNXM735978 + MNXM5434 -> 2 MNXM490899 + MNXM1622 in the cytosol_14. MNXR109550_c14_r, encoded by HLV39_RS00420 or HLV39_RS00495 or HLV39_RS01090 or HLV39_RS05430 or HLV39_RS08530 or HLV39_RS12500 or HLV39_RS13475 or HLV39_RS13930.
- 2 MNXM490899 + MNXM730648 -> H2O + MNXM729383 + MNXM739655 in the cytosol_14. MNXR142118_c14, encoded by HLV39_RS10730.
- MNXM729383 + MNXM727373 -> 2 MNXM490899 + MNXM727363 in the cytosol_14. MNXR145133_c14, encoded by HLV39_RS00660 or HLV39_RS07030 or HLV39_RS07335 or HLV39_RS10070 or HLV39_RS12810.
- 2 MNXM490899 + MNXM730447 -> H2O + MNXM729383 + MNXM2059 in the cytosol_14. MNXR110746_c14, encoded by HLV39_RS01185.
- MNXM729383 + MNXM18682 -> 2 MNXM490899 + MNXM6293 in the cytosol_14. MNXR135185_c14_r, encoded by HLV39_RS08060.
- MNXM490899 + MNXM381 -> MNXM683 + MNXM730665 in the cytosol_14. MNXR147201_c14, no gene assigned.
- MNXM683 + MNXM730665 -> MNXM490899 + MNXM381 in the cytosol_14. MNXR147201_c14_r, encoded by HLV39_RS06565.
- MNXM1 + MNXM276 + MNXM381 -> MNXM738804 + MNXM730326 in the cytosol_14. MNXR150354_c14_r, encoded by HLV39_RS01460 or HLV39_RS08920 or HLV39_RS07790 or HLV39_RS08565.
- MNXM738804 + MNXM730326 -> MNXM1 + MNXM276 + MNXM381 in the cytosol_14. MNXR150354_c14, encoded by HLV39_RS01460 or HLV39_RS08920 or HLV39_RS07790 or HLV39_RS08565.
- MNXM1 + MNXM526 + MNXM4569 -> H2O + MNXM2552 in the cytosol_14. MNXR109569_c14_r, encoded by HLV39_RS00420 or HLV39_RS00495 or HLV39_RS01090 or HLV39_RS05430 or HLV39_RS08530 or HLV39_RS12500 or HLV39_RS13475 or HLV39_RS13930.
- H2O + MNXM2552 -> MNXM1 + MNXM526 + MNXM4569 in the cytosol_14. MNXR109569_c14, encoded by HLV39_RS01185.
- MNXM1 + MNXM1104266 + MNXM731835 -> MNXM26 + MNXM726795 in the cytosol_14. MNXR149233_c14_r, encoded by HLV39_RS02575 or HLV39_RS10545.
- MNXM26 + MNXM1107764 -> H2O + MNXM1107761 in the cytosol_14. MNXR192046_c14_r, encoded by (HLV39_RS04235 or HLV39_RS09980 or HLV39_RS10095 or HLV39_RS11610) and HLV39_RS10290.
- H2O + MNXM1107761 -> MNXM26 + MNXM1107764 in the cytosol_14. MNXR192046_c14, encoded by HLV39_RS14470.
- MNXM1107764 + MNXM728567 -> MNXM1 + MNXM722355 + MNXM740696 in the cytosol_14. MNXR146624_c14, encoded by HLV39_RS13810.
- MNXM1 + MNXM526 + MNXM5127 -> H2O + MNXM4766 in the cytosol_14. MNXR109675_c14_r, encoded by HLV39_RS03465.
- H2O + MNXM4766 -> MNXM1 + MNXM526 + MNXM5127 in the cytosol_14. MNXR109675_c14, encoded by HLV39_RS12995.
- 2 MNXM1 + MNXM738702 + MNXM6362 -> MNXM5 + H2O + MNXM6361 in the cytosol_14. MNXR109745_c14_r, encoded by HLV39_RS02575 or HLV39_RS10545.
- 2 MNXM1 + MNXM738702 + MNXM4661 -> MNXM5 + H2O + MNXM4040 in the cytosol_14. MNXR109746_c14_r, encoded by HLV39_RS02575 or HLV39_RS10545.
- MNXM1 + MNXM738702 + MNXM622 -> MNXM5 + MNXM730435 in the cytosol_14. MNXR153413_c14_r, encoded by HLV39_RS08530 or HLV39_RS13930.
- MNXM1 + MNXM738702 + MNXM732149 -> MNXM5 + 2 MNXM726899 in the cytosol_14. MNXR149288_c14_r, encoded by HLV39_RS14470.
- 2 MNXM1 + MNXM738702 + MNXM726760 -> MNXM5 + H2O + MNXM2283 in the cytosol_14. MNXR111077_c14_r, encoded by HLV39_RS11275 or HLV39_RS12730.
- H2O + MNXM8 + MNXM2283 -> 2 MNXM1 + MNXM10 + MNXM726760 in the cytosol_14. MNXR111076_c14, encoded by HLV39_RS10495 or HLV39_RS11795 or HLV39_RS13455 or HLV39_RS13465.
- MNXM1 + MNXM10 + MNXM2593 -> MNXM8 + MNXM738759 in the cytosol_14. MNXR112435_c14_r, encoded by HLV39_RS03115 or HLV39_RS08745 or HLV39_RS13335.
- MNXM8 + MNXM738759 -> MNXM1 + MNXM10 + MNXM2593 in the cytosol_14. MNXR112435_c14, encoded by HLV39_RS06365.
- MNXM1 + MNXM10 + MNXM16902 -> MNXM8 + MNXM1106903 in the cytosol_14. MNXR150456_c14_r, encoded by ((HLV39_RS04835 or HLV39_RS05490 or HLV39_RS07330) and (HLV39_RS04830 or HLV39_RS05490 or HLV39_RS05495)) or HLV39_RS08385.
- MNXM8 + MNXM1106903 -> MNXM1 + MNXM10 + MNXM16902 in the cytosol_14. MNXR150456_c14, encoded by HLV39_RS06365.
- MNXM1 + MNXM10 + MNXM5312 -> MNXM8 + MNXM729378 in the cytosol_14. MNXR109409_c14_r, encoded by HLV39_RS00760.
- MNXM8 + MNXM729378 -> MNXM1 + MNXM10 + MNXM5312 in the cytosol_14. MNXR109409_c14, encoded by HLV39_RS11750.
- MNXM1 + MNXM10 + MNXM6216 -> MNXM8 + MNXM5676 in the cytosol_14. MNXR109410_c14_r, encoded by HLV39_RS00760.
- MNXM8 + MNXM5676 -> MNXM1 + MNXM10 + MNXM6216 in the cytosol_14. MNXR109410_c14, encoded by HLV39_RS12125.
- MNXM1 + MNXM10 + MNXM1467 -> MNXM8 + MNXM664 in the cytosol_14. MNXR95419_c14_r, encoded by HLV39_RS06980.
- MNXM8 + MNXM664 -> MNXM1 + MNXM10 + MNXM1467 in the cytosol_14. MNXR95419_c14, encoded by HLV39_RS01865 or HLV39_RS04755 or HLV39_RS04710 or HLV39_RS06440 or HLV39_RS08235.
- MNXM1 + MNXM10 + MNXM1105058 -> MNXM8 + MNXM1105920 in the cytosol_14. MNXR192599_c14_r, no gene assigned.
- MNXM8 + MNXM1105920 -> MNXM1 + MNXM10 + MNXM1105058 in the cytosol_14. MNXR192599_c14, encoded by HLV39_RS00420 or HLV39_RS00495 or HLV39_RS01365 or HLV39_RS05430 or HLV39_RS06605 or HLV39_RS08530 or HLV39_RS12500 or HLV39_RS13475.
- MNXM1 + MNXM10 + MNXM741255 -> MNXM8 + MNXM731220 in the cytosol_14. MNXR173530_c14_r, encoded by HLV39_RS12615.
- MNXM8 + MNXM731220 -> MNXM1 + MNXM10 + MNXM741255 in the cytosol_14. MNXR173530_c14, encoded by HLV39_RS15525.
- MNXM1 + MNXM10 + MNXM20 -> MNXM8 + MNXM733230 in the cytosol_14. MNXR114634_c14_r, encoded by HLV39_RS00710 or HLV39_RS02500 or HLV39_RS10805.
- MNXM8 + MNXM733230 -> MNXM1 + MNXM10 + MNXM20 in the cytosol_14. MNXR114634_c14, encoded by HLV39_RS14470.
- MNXM1 + MNXM10 + MNXM1854 -> MNXM8 + MNXM2726 in the cytosol_14. MNXR112566_c14_r, no gene assigned.
- MNXM8 + MNXM2726 -> MNXM1 + MNXM10 + MNXM1854 in the cytosol_14. MNXR112566_c14, encoded by HLV39_RS03570.
- 2 MNXM1 + MNXM10 + MNXM3479 -> H2O + MNXM8 + MNXM2644 in the cytosol_14. MNXR109330_c14_r, no gene assigned.
- H2O + MNXM8 + MNXM2644 -> 2 MNXM1 + MNXM10 + MNXM3479 in the cytosol_14. MNXR109330_c14, no gene assigned.
- MNXM1 + MNXM10 + MNXM163698 -> MNXM8 + MNXM164260 in the cytosol_14. MNXR120890_c14_r, no gene assigned.
- MNXM8 + MNXM164260 -> MNXM1 + MNXM10 + MNXM163698 in the cytosol_14. MNXR120890_c14, encoded by HLV39_RS12125.
- MNXM1 + MNXM739620 + MNXM738571 -> H2O + MNXM732994 in the cytosol_14. MNXR147281_c14_r, encoded by HLV39_RS14335.
- H2O + MNXM732994 -> MNXM1 + MNXM739620 + MNXM738571 in the cytosol_14. MNXR147281_c14, encoded by HLV39_RS05075 and HLV39_RS06865 and (HLV39_RS06875 or HLV39_RS08900 or HLV39_RS08860 or HLV39_RS08865 or HLV39_RS08880) and HLV39_RS08890 and (HLV39_RS08895 or HLV39_RS11030) and HLV39_RS08905 and HLV39_RS08910 and HLV39_RS08855 and HLV39_RS08885 and (HLV39_RS10990 or HLV39_RS09935 or HLV39_RS11025).
- MNXM1 + MNXM738702 + MNXM1105946 -> MNXM5 + MNXM731619 in the cytosol_14. MNXR147413_c14_r, encoded by HLV39_RS08470.
- MNXM731619 -> H2O + MNXM46924 in the cytosol_14. MNXR148062_c14, encoded by HLV39_RS08060.
- H2O + MNXM46924 -> MNXM731619 in the cytosol_14. MNXR148062_c14_r, encoded by HLV39_RS04390.
- MNXM1 + MNXM733114 + MNXM728026 -> MNXM1104274 + MNXM735038 in the cytosol_14. MNXR148356_c14_r, encoded by HLV39_RS07055.
- MNXM1104274 + MNXM735038 -> MNXM1 + MNXM733114 + MNXM728026 in the cytosol_14. MNXR148356_c14, no gene assigned.
- MNXM1 + MNXM91319 + MNXM741540 -> H2O + MNXM740052 in the cytosol_14. MNXR148616_c14_r, encoded by HLV39_RS06575 and HLV39_RS06570.
- H2O + MNXM740052 -> MNXM1 + MNXM91319 + MNXM741540 in the cytosol_14. MNXR148616_c14, encoded by HLV39_RS04235 or HLV39_RS09980 or HLV39_RS10095 or HLV39_RS11610.
- 2 MNXM1 + MNXM738702 + MNXM737 -> MNXM5 + H2O + MNXM2483 in the cytosol_14. MNXR111261_c14_r, encoded by (HLV39_RS04230 or HLV39_RS05650 or HLV39_RS10110 or HLV39_RS09930 or HLV39_RS09985 or HLV39_RS10090 or HLV39_RS10300 or HLV39_RS11605 or HLV39_RS12770 or HLV39_RS12785) and HLV39_RS09560.
- MNXM1 + MNXM735978 + MNXM5066 -> H2O + MNXM738884 in the cytosol_14. MNXR111264_c14_r, encoded by (HLV39_RS04230 or HLV39_RS05650 or HLV39_RS10110 or HLV39_RS09930 or HLV39_RS09985 or HLV39_RS10090 or HLV39_RS10300 or HLV39_RS11605 or HLV39_RS12770 or HLV39_RS12785) and HLV39_RS09560.
- H2O + MNXM738884 -> MNXM1 + MNXM735978 + MNXM5066 in the cytosol_14. MNXR111264_c14, encoded by (HLV39_RS04235 or HLV39_RS09980 or HLV39_RS10095 or HLV39_RS11610) and HLV39_RS10290.
- MNXM1 + MNXM735978 + MNXM8333 -> H2O + MNXM5066 in the cytosol_14. MNXR111265_c14_r, encoded by (HLV39_RS04235 or HLV39_RS09980 or HLV39_RS10095 or HLV39_RS11610) and HLV39_RS10290.
- H2O + MNXM5066 -> MNXM1 + MNXM735978 + MNXM8333 in the cytosol_14. MNXR111265_c14, encoded by (HLV39_RS04230 or HLV39_RS05650 or HLV39_RS10110 or HLV39_RS09930 or HLV39_RS09985 or HLV39_RS10090 or HLV39_RS10300 or HLV39_RS11605 or HLV39_RS12770 or HLV39_RS12785) and HLV39_RS09560.
- MNXM1 + MNXM738702 + MNXM3672 -> MNXM5 + MNXM740317 in the cytosol_14. MNXR111662_c14_r, encoded by HLV39_RS08605.
- MNXM1 + MNXM738702 + MNXM5387 -> MNXM5 + MNXM6555 in the cytosol_14. MNXR111663_c14_r, encoded by HLV39_RS09740.
- MNXM1 + MNXM738702 + MNXM6560 -> MNXM5 + MNXM9503 in the cytosol_14. MNXR111664_c14_r, encoded by HLV39_RS00710 or HLV39_RS03375.
- 2 MNXM1 + MNXM738702 + MNXM383 -> MNXM5 + H2O + MNXM518 in the cytosol_14. MNXR95746_c14_r, encoded by (HLV39_RS12915 or HLV39_RS12925) and HLV39_RS12920.
- MNXM1 + MNXM26 + MNXM732924 -> MNXM418 + MNXM741486 in the cytosol_14. MNXR152863_c14_r, encoded by HLV39_RS07125.
- MNXM418 + MNXM741486 -> MNXM1 + MNXM26 + MNXM732923 in the cytosol_14. MNXR152862_c14, encoded by HLV39_RS05475.
- MNXM1 + MNXM320 + MNXM731406 -> H2O + MNXM739564 in the cytosol_14. MNXR148483_c14_r, encoded by HLV39_RS00420 or HLV39_RS00495 or HLV39_RS05430 or HLV39_RS08530 or HLV39_RS12500 or HLV39_RS13475 or HLV39_RS13930.
- H2O + MNXM739564 -> MNXM1 + MNXM320 + MNXM731406 in the cytosol_14. MNXR148483_c14, encoded by (HLV39_RS00660 or HLV39_RS07030 or HLV39_RS07335 or HLV39_RS10070 or HLV39_RS12810) and (HLV39_RS04835 or HLV39_RS07330).
- 2 MNXM1 + MNXM738702 + MNXM5656 -> MNXM5 + H2O + MNXM2968 in the cytosol_14. MNXR111838_c14_r, encoded by HLV39_RS10470.
- MNXM1 + MNXM29 + MNXM726965 -> H2O + MNXM726749 in the cytosol_14. MNXR149049_c14_r, encoded by (HLV39_RS04235 or HLV39_RS09980 or HLV39_RS10095 or HLV39_RS11610) and HLV39_RS08520.
- MNXM1 + MNXM738702 + MNXM2593 -> MNXM5 + MNXM738759 in the cytosol_14. MNXR112467_c14_r, encoded by HLV39_RS08565.
- MNXM1 + MNXM739620 + MNXM733610 -> H2O + MNXM738571 in the cytosol_14. MNXR147752_c14_r, encoded by HLV39_RS00920.
- MNXM729261 + MNXM738571 -> MNXM1 + MNXM727276 + MNXM732994 in the cytosol_14. MNXR147591_c14, no gene assigned.
- MNXM727276 + MNXM8 + MNXM20 -> MNXM10 + MNXM13 + MNXM1104774 in the cytosol_14. MNXR190634_c14, encoded by HLV39_RS08975.
- MNXM727276 + MNXM1104572 -> MNXM1 + MNXM1104266 + MNXM1106160 in the cytosol_14. MNXR190507_c14, encoded by HLV39_RS13600.
- MNXM1104266 + H2O + MNXM20 -> MNXM1 + MNXM727276 + MNXM1104627 in the cytosol_14. MNXR188216_c14_r, encoded by HLV39_RS07245.
- MNXM3 + MNXM727276 + MNXM750 -> MNXM1 + MNXM11 + MNXM728294 + MNXM1093479 in the cytosol_14. MNXR191037_c14, encoded by HLV39_RS05075 and HLV39_RS06865 and (HLV39_RS06875 or HLV39_RS08900 or HLV39_RS08860 or HLV39_RS08865) and HLV39_RS08890 and (HLV39_RS08895 or HLV39_RS11030) and HLV39_RS08905 and HLV39_RS08910 and HLV39_RS08855 and HLV39_RS08885 and HLV39_RS11025.
- MNXM3 + MNXM727276 + MNXM65318 -> MNXM11 + MNXM728294 + MNXM90369 in the cytosol_14. MNXR136032_c14, encoded by HLV39_RS00710.
- MNXM3 + MNXM727276 + MNXM236 -> MNXM1 + MNXM11 + MNXM728294 + MNXM1104352 in the cytosol_14. MNXR190231_c14, encoded by HLV39_RS06285 or HLV39_RS10495.
- MNXM66 + MNXM1104352 -> MNXM727276 + MNXM734212 in the cytosol_14. MNXR127022_c14, encoded by HLV39_RS12615.
- MNXM3 + MNXM727276 + MNXM402 -> MNXM1 + MNXM11 + MNXM728294 + MNXM1104435 in the cytosol_14. MNXR191000_c14, encoded by HLV39_RS10820 or HLV39_RS14165.
- H2O + MNXM1104435 -> MNXM1 + MNXM727276 + MNXM402 in the cytosol_14. MNXR190982_c14, encoded by (HLV39_RS04195 or HLV39_RS04190 or HLV39_RS08760) and HLV39_RS13695.
- MNXM727276 + MNXM8 + MNXM1137655 -> MNXM1 + MNXM1104266 + MNXM10 + MNXM75 in the cytosol_14. MNXR150554_c14, encoded by HLV39_RS09600.
- MNXM1104266 + MNXM458 -> MNXM26 + MNXM1104300 in the cytosol_14. MNXR147175_c14_r, encoded by HLV39_RS06055.
- MNXM26 + MNXM1104673 -> MNXM1 + MNXM1104266 + MNXM728199 in the cytosol_14. MNXR109645_c14_r, encoded by HLV39_RS12000.
- MNXM1104266 + MNXM729595 -> MNXM26 + MNXM1103802 in the cytosol_14. MNXR190492_c14_r, encoded by HLV39_RS06155.
- MNXM26 + MNXM738113 -> MNXM1 + MNXM1104266 + MNXM5523 in the cytosol_14. MNXR111417_c14_r, encoded by (HLV39_RS04230 or HLV39_RS05650 or HLV39_RS10110 or HLV39_RS09930 or HLV39_RS09985 or HLV39_RS10090 or HLV39_RS10300 or HLV39_RS11605 or HLV39_RS12770 or HLV39_RS12785) and HLV39_RS09560.
- MNXM1104266 + MNXM738155 -> MNXM727276 + MNXM733979 in the cytosol_14. MNXR111670_c14_r, encoded by HLV39_RS10730.
- MNXM3 + MNXM727276 + MNXM8601 -> MNXM1 + MNXM11 + MNXM728294 + MNXM18743 in the cytosol_14. MNXR136150_c14, encoded by HLV39_RS04195.
- MNXM3 + MNXM727276 + MNXM8600 -> MNXM1 + MNXM11 + MNXM728294 + MNXM16086 in the cytosol_14. MNXR136151_c14, encoded by HLV39_RS13810.
- MNXM3 + MNXM727276 + MNXM8602 -> MNXM1 + MNXM11 + MNXM728294 + MNXM18744 in the cytosol_14. MNXR136152_c14, encoded by HLV39_RS13810.
- MNXM727276 + MNXM732966 -> MNXM1 + MNXM66 + MNXM1106160 in the cytosol_14. MNXR151466_c14, encoded by HLV39_RS12615.
- MNXM735438 + MNXM1106160 -> MNXM732620 + MNXM1104633 in the cytosol_14. MNXR152839_c14, encoded by HLV39_RS00420 or HLV39_RS00495 or HLV39_RS05430 or HLV39_RS08530 or HLV39_RS12500 or HLV39_RS13475 or HLV39_RS13930.
- MNXM1106160 + MNXM732966 -> MNXM727276 + MNXM731669 in the cytosol_14. MNXR136208_c14, encoded by HLV39_RS07125.
- MNXM3 + MNXM727276 + MNXM3990 -> MNXM11 + MNXM728294 + MNXM8749 in the cytosol_14. MNXR136347_c14, no gene assigned.
- MNXM3 + MNXM727276 + MNXM4586 -> MNXM11 + MNXM728294 + MNXM8304 in the cytosol_14. MNXR136348_c14, no gene assigned.
- MNXM3 + MNXM727276 + MNXM3272 -> MNXM11 + MNXM728294 + MNXM8751 in the cytosol_14. MNXR136349_c14, encoded by HLV39_RS04195.
- MNXM3 + MNXM727276 + MNXM3273 -> MNXM11 + MNXM728294 + MNXM8753 in the cytosol_14. MNXR136350_c14, encoded by HLV39_RS14195.
- MNXM3 + MNXM727276 + MNXM734130 -> MNXM11 + MNXM728294 + MNXM8755 in the cytosol_14. MNXR136352_c14, encoded by HLV39_RS02220 or HLV39_RS03630 or HLV39_RS06545 or HLV39_RS06875 or HLV39_RS11350 or HLV39_RS09860 or HLV39_RS11045 or HLV39_RS12165.
- MNXM3 + MNXM727276 + MNXM1107708 -> MNXM1 + MNXM11 + MNXM728294 + 2 MNXM1105956 in the cytosol_14. MNXR151340_c14, encoded by HLV39_RS12580.
- MNXM1105956 -> MNXM1104783 in the cytosol_14. MNXR135910_c14, no gene assigned.
- H2O + MNXM1104783 -> MNXM1103315 in the cytosol_14. MNXR190956_c14_r, encoded by HLV39_RS13600.
- MNXM1103315 -> H2O + MNXM1104783 in the cytosol_14. MNXR190956_c14, encoded by HLV39_RS04510.
- MNXM8 + MNXM1103315 -> MNXM1 + MNXM10 + MNXM1104572 in the cytosol_14. MNXR188212_c14, encoded by HLV39_RS12730.
- H2O + 2 MNXM1105956 -> MNXM1 + MNXM727276 + MNXM1107708 in the cytosol_14. MNXR180668_c14, encoded by HLV39_RS15250.
- MNXM727276 + MNXM8 + MNXM1105058 -> MNXM10 + MNXM13 + MNXM1106156 in the cytosol_14. MNXR101667_c14, encoded by HLV39_RS11910.
- MNXM727276 + MNXM9096 -> MNXM1277 + MNXM1105985 in the cytosol_14. MNXR190920_c14_r, encoded by HLV39_RS15520.
- MNXM1277 + MNXM1105985 -> MNXM727276 + MNXM738205 in the cytosol_14. MNXR135216_c14, encoded by HLV39_RS12530 and HLV39_RS12525.
- MNXM727276 + MNXM730792 -> MNXM1104535 + MNXM1277 in the cytosol_14. MNXR190204_c14_r, encoded by (HLV39_RS04235 or HLV39_RS09980 or HLV39_RS10095 or HLV39_RS11610) and HLV39_RS10280.
- MNXM1104535 + MNXM1277 -> MNXM727276 + MNXM730790 in the cytosol_14. MNXR153366_c14, encoded by HLV39_RS11980.
- MNXM727276 + MNXM1104695 -> MNXM1104266 + MNXM1092836 in the cytosol_14. MNXR190103_c14_r, encoded by HLV39_RS02575 or HLV39_RS10545.
- MNXM727276 + MNXM731117 -> MNXM1104266 + MNXM738499 in the cytosol_14. MNXR111474_c14_r, encoded by HLV39_RS13935.
- MNXM727276 + MNXM731112 -> MNXM1104266 + MNXM738494 in the cytosol_14. MNXR111478_c14_r, encoded by (HLV39_RS04230 or HLV39_RS05650 or HLV39_RS10110 or HLV39_RS09930 or HLV39_RS09985 or HLV39_RS10090 or HLV39_RS10300 or HLV39_RS11605 or HLV39_RS12770 or HLV39_RS12785) and HLV39_RS09560.
- MNXM727276 + MNXM731107 -> MNXM1104266 + MNXM731086 in the cytosol_14. MNXR111482_c14_r, encoded by (HLV39_RS04230 or HLV39_RS05650 or HLV39_RS10110 or HLV39_RS09930 or HLV39_RS09985 or HLV39_RS10090 or HLV39_RS10300 or HLV39_RS11605 or HLV39_RS12770 or HLV39_RS12785) and HLV39_RS09560.